iTO977 (Fxe/biomodels): Galactose metabolism
Organism: Saccharomyces cerevisiae S288C
15 reactions and 14 genes.

- 6-O-(alpha-D-Galactopyranosyl)-D-glucopyranose_C12H22O11 → alpha-D-glucose_C6H12O6 + D-galactose_C6H12O6 in the cytoplasm. Probable alpha-glucosidase FSP2 (EC 3.2.1.20), encoded by IMA4 [YJL221C].
- D-galactose_C6H12O6 + ATP_C10H16N5O13P3 → D-galactose 1-phosphate_C6H13O9P + ADP_C10H15N5O10P2 in the cytoplasm. Galactokinase (EC 2.7.1.6), encoded by GAL1 [YBR020W].
- D-galactose 1-phosphate_C6H13O9P + UDP-glucose_C15H24N2O17P2 ⇌ D-glucose 1-phosphate_C6H13O9P + UDP-D-galactose_C15H24N2O17P2 in the cytoplasm. Galactose-1-phosphate uridylyltransferase (EC 2.7.7.12), encoded by GAL7 [YBR018C].
- UTP_C9H15N2O15P3 + D-glucose 1-phosphate_C6H13O9P ⇌ diphosphate_H4O7P2 + UDP-glucose_C15H24N2O17P2 in the cytoplasm. UTP--glucose-1-phosphate uridylyltransferase (EC 2.7.7.9), encoded by YHL012W or UGP1 [YKL035W].
- UDP-D-galactose_C15H24N2O17P2 ⇌ UDP-glucose_C15H24N2O17P2 in the cytoplasm. UDP-glucose 4-epimerase (EC 5.1.3.2), encoded by GAL10 [YBR019C] or YHR210C.
- UTP_C9H15N2O15P3 + D-galactose 1-phosphate_C6H13O9P ⇌ diphosphate_H4O7P2 + UDP-D-galactose_C15H24N2O17P2 in the cytoplasm. Galactose-1-phosphate uridylyltransferase (EC 2.7.7.12), encoded by GAL7 [YBR018C].
- 1-alpha-D-galactosyl-myo-inositol_C12H22O11 ⇌ D-galactose_C6H12O6 + myo-inositol_C6H12O6 in the cytoplasm. Alpha-galactosidase (EC 3.2.1.22), encoded by YBR184W.
- epimelibiose_C12H22O11 ⇌ D-galactose_C6H12O6 + alpha-D-mannose_C6H12O6 in the cytoplasm. Alpha-galactosidase (EC 3.2.1.22), encoded by YBR184W.
- 3-O-beta-D-galactosyl-sn-glycerol_C9H18O8 ⇌ D-galactose_C6H12O6 + glycerol_C3H8O3 in the cytoplasm. Alpha-galactosidase (EC 3.2.1.22), encoded by YBR184W.
- melibiitol_C12H24O11 ⇌ D-sorbitol_C6H14O6 + D-galactose_C6H12O6 in the cytoplasm. Alpha-galactosidase (EC 3.2.1.22), encoded by YBR184W.
- maltose_C12H22O11 → 2 alpha-D-glucose_C6H12O6 in the cytoplasm. Probable alpha-glucosidase FSP2 (EC 3.2.1.20), encoded by ((((MAL32 [YBR299W] or IMA1 [YGR287C]) or MAL12 [YGR292W]) or IMA3 [YIL172C]) or IMA5 [YJL216C]) or IMA4 [YJL221C].
- maltose_C12H22O11 → 2 D-Glucose in the cytoplasm. alpha-glucosidase, encoded by IMA2 [YOL157C].
- melibiose_C12H22O11 → alpha-D-glucose_C6H12O6 + D-galactose_C6H12O6 in the cytoplasm. Alpha-galactosidase (EC 3.2.1.22), encoded by YBR184W.
- alpha-D-fucosides_C6H11O5R → alpha-D-glucose_C6H12O6 + D-galactose_C6H12O6 in the cytoplasm. Alpha-galactosidase (EC 3.2.1.22), encoded by YBR184W. Closed in the default model.
- raffinose_C18H32O16 → D-galactose_C6H12O6 + sucrose_C12H22O11 in the cytoplasm. Alpha-galactosidase (EC 3.2.1.22), encoded by YBR184W.